filtered-Reactions.tbl (DriesClose/Validation-PaRMMoSaHN): hypotaurine degradation
Organism: an organism or community that the file does not name
24 reactions and 3 genes.

- H2O + NADP + 2,5-Dioxopentanoate <=> 2 H+ + 2-Oxoglutarate + NADPH in the cytosol. 2,5-dioxopentanoate:NADP+ 5-oxidoreductase (EC 1.2.1.3, 1.1.1.70), encoded by BPNJPA_01710 or BPNJPA_01715 or BPNJPA_14555.
- H2O + NAD + Acetaldehyde => 2 H+ + NADH + Acetate in the cytosol. Acetaldehyde:NAD+ oxidoreductase (EC 1.2.1.3, 1.1.1.70), encoded by BPNJPA_01710 or BPNJPA_01715 or BPNJPA_14555.
- 2 H+ + NADH + beta-Alanine <=> H2O + NAD + 3-Aminopropanal in the cytosol. 3-aminopropanal:NAD+ oxidoreductase (EC 1.2.1.3, 1.1.1.70), encoded by BPNJPA_01710 or BPNJPA_01715 or BPNJPA_14555.
- H2O + NAD + D-Glyceraldehyde => 2 H+ + NADH + Glycerate in the cytosol. D-Glyceraldehyde:NAD+ oxidoreductase (EC 1.2.1.3, 1.1.1.70), encoded by BPNJPA_01710 or BPNJPA_01715 or BPNJPA_14555.
- H2O + NADP + 4-Aminobutanal => 2 H+ + NADPH + GABA in the cytosol. 4-Aminobutyraldehyde:NAD+ oxidoreductase (EC 1.2.1.3, 1.1.1.70), encoded by BPNJPA_01710 or BPNJPA_01715 or BPNJPA_14555.
- H2O + NAD + 4-Aminobutanal => 2 H+ + NADH + GABA in the cytosol. 4-aminobutanal:NAD+ 1-oxidoreductase (EC 1.2.1.3, 1.1.1.70), encoded by BPNJPA_01710 or BPNJPA_01715 or BPNJPA_14555.
- H2O + NAD + Indoleacetaldehyde <=> 2 H+ + NADH + Indoleacetate in the cytosol. Indole-3-acetaldehyde:NAD+ oxidoreductase (EC 1.2.1.3, 1.1.1.70), encoded by BPNJPA_01710 or BPNJPA_01715 or BPNJPA_14555.
- H2O + NAD + 2-Propyn-1-al <=> 2 H+ + NADH + Propynoate in the cytosol. 2-Propyn-1-al:NAD+ oxidoreductase (EC 1.2.1.3, 1.1.1.70), encoded by BPNJPA_01710 or BPNJPA_01715 or BPNJPA_14555.
- 2 H2O + NAD + Glucurone => 3 H+ + NADH + D-Glucarate in the cytosol. D-Glucuronolactone:NAD+ oxidoreductase (EC 1.2.1.3, 1.1.1.70), encoded by BPNJPA_01710 or BPNJPA_01715 or BPNJPA_14555.
- H2O + NAD + 4-Trimethylammoniobutanal <=> 2 H+ + NADH + gamma-butyrobetaine in the cytosol. 4-Trimethylammoniobutanal:NAD+ 1-oxidoreductase (EC 1.2.1.3, 1.1.1.70), encoded by BPNJPA_01710 or BPNJPA_01715 or BPNJPA_14555.
- H2O + NAD + Protocatechuatealdehyde <=> 2 H+ + NADH + Homoprotocatechuate in the cytosol. 3,4-Dihydroxyphenylacetaldehyde:NAD+ oxidoreductase (EC 1.2.1.3, 1.1.1.70), encoded by BPNJPA_01710 or BPNJPA_01715 or BPNJPA_14555.
- H2O + NAD + 3-Oxo-2-methylpropanoate <=> 2 H+ + NADH + Methylmalonate in the cytosol. (S)-Methylmalonate semialdehyde:NAD+ oxidoreductase (EC 1.2.1.3, 1.1.1.70), encoded by BPNJPA_01710 or BPNJPA_01715 or BPNJPA_14555.
- H2O + NAD + Imidazole acetaldehyde <=> 2 H+ + NADH + 4-Imidazoleacetate in the cytosol. Imidazole acetaldehyde:NAD+ oxidoreductase (EC 1.2.1.3, 1.1.1.70), encoded by BPNJPA_01710 or BPNJPA_01715 or BPNJPA_14555.
- H2O + NAD + 3alpha,7alpha-Dihydroxy-5beta-cholestan-26-al <=> 2 H+ + NADH + 3alpha,7alpha-Dihydroxy-5beta-cholestanate in the cytosol. 3alpha,7alpha-Dihydroxy-5beta-cholestan-26-al:NAD+ oxidoreductase (EC 1.2.1.3, 1.1.1.70), encoded by BPNJPA_01710 or BPNJPA_01715 or BPNJPA_14555.
- H2O + NAD + 3,4-Dihydroxymandelaldehyde <=> 2 H+ + NADH + Dihydroxymandelic acid in the cytosol. 3,4-Dihydroxymandelaldehyde:NAD+ oxidoreductase (EC 1.2.1.3, 1.1.1.70), encoded by BPNJPA_01710 or BPNJPA_01715 or BPNJPA_14555.
- H2O + NAD + 3-Methoxy-4-hydroxyphenylglycolaldehyde <=> 2 H+ + NADH + Vanillylmandelic acid in the cytosol. 3-Methoxy-4-hydroxyphenylglycolaldehyde:NAD+ oxidoreductase (EC 1.2.1.3, 1.1.1.70), encoded by BPNJPA_01710 or BPNJPA_01715 or BPNJPA_14555.
- H2O + NAD + 5-Hydroxyindoleacetaldehyde <=> 2 H+ + NADH + 5-Hydroxyindoleacetate in the cytosol. 5-Hydroxyindoleacetaldehyde:NAD+ oxidoreductase (EC 1.2.1.3, 1.1.1.70), encoded by BPNJPA_01710 or BPNJPA_01715 or BPNJPA_14555.
- H2O + NAD + N4-Acetylaminobutanal <=> 2 H+ + NADH + 4-Acetamidobutanoate in the cytosol. N4-Acetylaminobutanal:NAD+ oxidoreductase (EC 1.2.1.3, 1.1.1.70), encoded by BPNJPA_01710 or BPNJPA_01715 or BPNJPA_14555.
- H2O + NAD + 2-Chloroethanal <=> 2 H+ + NADH + Chloroacetic acid in the cytosol. Chloroacetaldehyde:NAD+ oxidoreductase (EC 1.2.1.3, 1.1.1.70), encoded by BPNJPA_01710 or BPNJPA_01715 or BPNJPA_14555.
- H2O + NAD + Perillaldehyde <=> 2 H+ + NADH + Perillic acid in the cytosol. Aldehyde:NAD+ oxidoreductase (EC 1.2.1.3, 1.1.1.70), encoded by BPNJPA_01710 or BPNJPA_01715 or BPNJPA_14555.
- H2O + NAD + octanal <=> 2 H+ + NADH + octanoate in the cytosol. 1-octanal dehydrogenase (NAD+) (EC 1.2.1.3, 1.1.1.70), encoded by BPNJPA_01710 or BPNJPA_01715 or BPNJPA_14555.
- H2O + NADP + Acetaldehyde => 2 H+ + NADPH + Acetate in the cytosol. aldehyde dehydrogenase, putative / antiquitin, putative (EC 1.2.1.3, 1.1.1.70), encoded by BPNJPA_01710 or BPNJPA_01715 or BPNJPA_14555.
- H2O + NAD + 3-Butyn-1-al <=> 2 H+ + NADH + 3-Butynoate in the cytosol. 3-Butyn-1-al:NAD+ oxidoreductase (EC 1.2.1.3, 1.1.1.70), encoded by BPNJPA_01710 or BPNJPA_01715 or BPNJPA_14555.
- H2O + NAD + 2-Oxopropanal => Pyruvate + 2 H+ + NADH in the cytosol. ALDEHYDE DEHYDROGENASE (EC 1.2.1.3, 1.1.1.70), encoded by BPNJPA_01710 or BPNJPA_01715 or BPNJPA_14555.